Pathway: 2-Oxocarboxylic acid metabolism - Fervidobacterium nodosum
KEGG pathway fno01210
Organism: Fervidobacterium nodosum (Prokaryotes > Bacteria > Thermotogota > Fervidobacterium)
The steps and any description are KEGG's general ones. This genome's genes are matched to them by orthology.
Class: Pathway map

2-Oxocarboxylic acids, also called 2-oxo acids and alpha-keto acids, are the most elementary set of metabolites that includes pyruvate (2-oxopropanoate), 2-oxobutanoate, oxaloacetate (2-oxosuccinate) and 2-oxoglutarate. This diagram illustrates the architecture of chain extension and modification reaction modules for 2-oxocarboxylic acids. The chain extension module RM001 is a tricarboxylic pathway where acetyl-CoA derived carbon is used to extend the chain length by one. The chain modification modules RM002 (including RM032) and RM033, together with a reductive amination step (RC00006 or RC00036), generate basic and branched-chain amino acids, respectively. The modification module RM030 is used in the biosynthesis of glucosinolates, a class of plant secondary metabolites, for conversion to oxime followed by addition of thio-glucose moiety. Furthermore, the chain extension from 2-oxoadipate to 2-oxosuberate is followed by coenzyme B biosynthesis in methonogenic archaea.

## Reactions
3-Methyl-2-oxobutanoic acid <=> L-Valine. L-Valine + 2-Oxoglutarate <=> 3-Methyl-2-oxobutanoic acid + L-Glutamate (R01214, EC 2.6.1.42). Catalysed by branched-chain amino acid aminotransferase: Fnod_0968.
(S)-3-Methyl-2-oxopentanoic acid <=> L-Isoleucine. L-Isoleucine + 2-Oxoglutarate <=> (S)-3-Methyl-2-oxopentanoic acid + L-Glutamate (R02199, EC 2.6.1.42). Catalysed by branched-chain amino acid aminotransferase: Fnod_0968.
N-Acetyl-L-glutamate 5-semialdehyde => N-Acetylornithine. N-Acetylornithine + 2-Oxoglutarate <=> N-Acetyl-L-glutamate 5-semialdehyde + L-Glutamate (R02283, EC 2.6.1.11). Catalysed by acetylornithine/N-succinyldiaminopimelate aminotransferase: Fnod_0076.
L-Aspartate => 4-Phospho-L-aspartate. ATP + L-Aspartate <=> ADP + 4-Phospho-L-aspartate (R00480, EC 2.7.2.4). Catalysed by aspartate kinase: Fnod_0075.
4-Phospho-L-aspartate => L-Aspartate 4-semialdehyde. L-Aspartate 4-semialdehyde + Orthophosphate + NADP+ <=> 4-Phospho-L-aspartate + NADPH + H+ (R02291, EC 1.2.1.11). Catalysed by aspartate-semialdehyde dehydrogenase: Fnod_0070.
Links 2-Oxoglutarate + L-Phenylalanine and L-Glutamate + Phenylpyruvate. L-Phenylalanine + 2-Oxoglutarate <=> Phenylpyruvate + L-Glutamate (R00694, EC 2.6.1.1). Catalysed by aspartate aminotransferase: Fnod_0063, Fnod_0973, Fnod_1182.
Links 2-Oxoglutarate + L-Tyrosine and L-Glutamate + 3-(4-Hydroxyphenyl)pyruvate. L-Tyrosine + 2-Oxoglutarate <=> 3-(4-Hydroxyphenyl)pyruvate + L-Glutamate (R00734, EC 2.6.1.1). Catalysed by aspartate aminotransferase: Fnod_0063, Fnod_0973, Fnod_1182.
2-Oxoglutarate => Succinyl-CoA. 2 Reduced ferredoxin + Succinyl-CoA + CO2 + 2 H+ <=> 2 Oxidized ferredoxin + 2-Oxoglutarate + CoA (R01197, EC 1.2.7.11, 1.2.7.3). Catalysed by 2-oxoglutarate/2-oxoacid ferredoxin oxidoreductase subunit alpha: Fnod_0055, Fnod_0111, Fnod_1312; 2-oxoglutarate/2-oxoacid ferredoxin oxidoreductase subunit beta: Fnod_0043, Fnod_0056, Fnod_0112; 2-oxoglutarate ferredoxin oxidoreductase subunit delta: Fnod_0110, Fnod_1311; 2-oxoglutarate ferredoxin oxidoreductase subunit gamma: Fnod_0044, Fnod_0113.
2-Oxoglutarate => Succinyl-CoA. 2-Oxoglutarate + CoA + NAD+ <=> Succinyl-CoA + CO2 + NADH + H+ (R08549, EC 1.2.1.105). Catalysed by dihydrolipoyl dehydrogenase: Fnod_0230.
2-Oxoadipate => Glutaryl-CoA. 2-Oxoadipate + CoA + NAD+ <=> Glutaryl-CoA + CO2 + NADH + H+ (R01933, EC 1.2.1.-). Catalysed by dihydrolipoyl dehydrogenase: Fnod_0230.
2-Oxoadipate <=> L-2-Aminoadipate. L-2-Aminoadipate + 2-Oxoglutarate <=> 2-Oxoadipate + L-Glutamate (R01939, EC 2.6.1.39). Catalysed by 2-aminoadipate transaminase: Fnod_0105.
Pyruvate => Acetyl-CoA. Pyruvate + CoA + NAD+ <=> Acetyl-CoA + CO2 + NADH + H+ (R00209, EC 1.2.1.104). Catalysed by dihydrolipoyl dehydrogenase: Fnod_0230.
Pyruvate => Acetyl-CoA. 2 Reduced ferredoxin + Acetyl-CoA + CO2 + 2 H+ <=> 2 Oxidized ferredoxin + Pyruvate + CoA (R01196, EC 1.2.7.1, 1.2.7.11). Catalysed by pyruvate ferredoxin oxidoreductase alpha subunit: Fnod_0864; pyruvate ferredoxin oxidoreductase beta subunit: Fnod_0863; pyruvate ferredoxin oxidoreductase delta subunit: Fnod_0865; pyruvate ferredoxin oxidoreductase gamma subunit: Fnod_0866; 2-oxoglutarate/2-oxoacid ferredoxin oxidoreductase subunit alpha: Fnod_0055, Fnod_0111, Fnod_1312; 2-oxoglutarate/2-oxoacid ferredoxin oxidoreductase subunit beta: Fnod_0043, Fnod_0056, Fnod_0112.
3-Methyl-2-oxobutanoic acid => 2-Methylpropanoyl-CoA. 3-Methyl-2-oxobutanoic acid + CoA + NAD+ <=> 2-Methylpropanoyl-CoA + CO2 + NADH + H+ (R01210, EC 1.2.1.25). Catalysed by dihydrolipoyl dehydrogenase: Fnod_0230.
2-Oxobutanoate => Propanoyl-CoA. 2 Oxidized ferredoxin + 2-Oxobutanoate + CoA <=> 2 Reduced ferredoxin + Propanoyl-CoA + CO2 + 2 H+ (R01199, EC 1.2.7.1). Catalysed by pyruvate ferredoxin oxidoreductase alpha subunit: Fnod_0864; pyruvate ferredoxin oxidoreductase beta subunit: Fnod_0863; pyruvate ferredoxin oxidoreductase delta subunit: Fnod_0865; pyruvate ferredoxin oxidoreductase gamma subunit: Fnod_0866.
2-Oxobutanoate <=> (S)-2-Aminobutanoate. (S)-2-Aminobutanoate + 2-Oxoglutarate <=> 2-Oxobutanoate + L-Glutamate (R10991, EC 2.6.1.42). Catalysed by branched-chain amino acid aminotransferase: Fnod_0968.
(S)-3-Methyl-2-oxopentanoic acid => (S)-2-Methylbutanoyl-CoA. (S)-3-Methyl-2-oxopentanoic acid + CoA + NAD+ <=> (S)-2-Methylbutanoyl-CoA + CO2 + NADH + H+ (R03171, EC 1.2.1.25). Catalysed by dihydrolipoyl dehydrogenase: Fnod_0230.
Oxaloacetate <=> L-Aspartate. L-Aspartate + 2-Oxoglutarate <=> Oxaloacetate + L-Glutamate (R00355, EC 2.6.1.1). Catalysed by aspartate aminotransferase: Fnod_0063, Fnod_0973, Fnod_1182.
4-Methyl-2-oxopentanoate <=> L-Leucine. L-Leucine + 2-Oxoglutarate <=> 4-Methyl-2-oxopentanoate + L-Glutamate (R01090, EC 2.6.1.42). Catalysed by branched-chain amino acid aminotransferase: Fnod_0968.
4-Methyl-2-oxopentanoate => 3-Methylbutanoyl-CoA. 4-Methyl-2-oxopentanoate + CoA + NAD+ <=> 3-Methylbutanoyl-CoA + CO2 + NADH + H+ (R01651, EC 1.2.1.25). Catalysed by dihydrolipoyl dehydrogenase: Fnod_0230.
L-Alanine <=> Pyruvate. L-Alanine + Glyoxylate <=> Pyruvate + Glycine (R00369, EC 2.6.1.-). Catalysed by 2-aminoadipate transaminase: Fnod_0105.
Links 2-Oxo-5-methylthiopentanoic acid and Homomethionine. 2-Oxo-5-methylthiopentanoic acid + L-Amino acid <=> Homomethionine + 2-Oxo acid (R08622, EC 2.6.1.-). Catalysed by branched-chain amino acid aminotransferase: Fnod_0968.
Links 2-Oxo-6-methylthiohexanoic acid and Dihomomethionine. 2-Oxo-6-methylthiohexanoic acid + L-Amino acid <=> Dihomomethionine + 2-Oxo acid (R08626, EC 2.6.1.-). Catalysed by branched-chain amino acid aminotransferase: Fnod_0968.

## Modules complete in this genome
Pyruvate oxidation, pyruvate => acetyl-CoA (M00307)

## Related pathways
Citrate cycle (TCA cycle); Arginine biosynthesis; Alanine, aspartate and glutamate metabolism; Glycine, serine and threonine metabolism; Cysteine and methionine metabolism; Valine, leucine and isoleucine biosynthesis; Lysine biosynthesis; Lysine degradation; Pyruvate metabolism; Propanoate metabolism; Methane metabolism
